Biotin metabolism in Mycobacterium arupense
Subsystem of 342002.0 (lanl/friendlyNets), a genome-scale metabolic model of Mycobacterium arupense. It holds 6 reactions and 4 genes.
The model file names no subsystems; reactions are grouped by the subsystem or pathway that their identifiers have in BiGG, VMH, KEGG or MetaCyc, so a group may be only a fragment of its pathway.

1. Biotin:CoA ligase (AMP-forming) (rxn00792_c0), EC 6.2.1.11, 6.3.4.10, 6.3.4.11
   BIOT + ATP => PPi + Biotinyl-5-AMP  (cytosol)
   Genes: WP_046188729.1

2. Biotinyl-5'-AMP:apo-[carboxylase] ligase (AMP-forming) (rxn06864_c0), EC 6.3.4.10, 6.3.4.11, 6.3.4.15
   Biotinyl-5-AMP + Apo-[carboxylase] <=> AMP + H+ + Holo-[carboxylase]  (cytosol)
   Genes: WP_046188729.1

3. 6-Carboxyhexanoyl-CoA:L-alanine C-carboxyhexanoyltransferase (decarboxylating) (rxn02297_c0), EC 2.3.1.47
   Pimeloyl-CoA + L-Alanine + H+ => CoA + CO2 + 8-Amino-7-oxononanoate  (cytosol)
   Genes: WP_276037474.1

4. S-Adenosyl-L-methionine:8-amino-7-oxononanoate aminotransferase (rxn02312_c0), EC 2.6.1.62
   8-Amino-7-oxononanoate + S-Adenosyl-L-methionine <=> 7-8-Diaminononanoate + S-Adenosyl-4-methylthio-2-oxobutanoate  (cytosol)
   Genes: WP_046188228.1

5. 7,8-Diaminononanoate:carbon-dioxide cyclo-ligase (rxn02277_c0), EC 6.3.3.3
   ATP + CO2 + 7-8-Diaminononanoate => Dethiobiotin + ADP + Phosphate + 3 H+  (cytosol)
   Genes: WP_046188230.1

6. RXN-11484 (rxn21864_c0), EC 2.3.1.47
   7-Hydroxy-7-oxoheptanoyl-[acyl-carrier protein] + L-Alanine + H+ => CO2 + 8-Amino-7-oxononanoate + ACP  (cytosol)
   Genes: WP_276037474.1

Genes: WP_046188729.1, WP_046188228.1, WP_046188230.1, WP_276037474.1